One subsystem of Rectum.out.p_ctg.gfa.seq.fa.len.circular.fa.121 (ParkinsonLab/ChickenGIT_modeling), a genome-scale metabolic model of an organism or community that the file does not name: 7 reactions and 3 genes.

1. 1-Deoxy-D-xylulose-5-phosphate pyruvate-lyase (carboxylating), EC 2.2.1.7, 4.1.3.37
   H+ + Pyruvate + Glyceraldehyde3-phosphate => CO2 + 1-deoxy-D-xylulose5-phosphate  (cytosol)
   Genes: Rectum_out_p_ctg_gfa_seq_fa_len_circular_865079_863217

2. 2C-methyl-D-erythritol 2,4 cyclodiphosphate dehydratase, EC 1.17.7.3
   H+ + NADH + 2-C-methyl-D-erythritol2-4-cyclodiphosphate => H2O + NAD + 1-Hydroxy-2-methyl-2-butenyl 4-diphosphate  (cytosol)
   Genes: Rectum_out_p_ctg_gfa_seq_fa_len_circular_1777973_1779007

3. isopentenyl-diphosphate:NAD(P)+ oxidoreductase, EC 1.17.7.4, 1.17.1.2
   H+ + NADPH + 1-Hydroxy-2-methyl-2-butenyl 4-diphosphate => H2O + NADP + Isopentenyldiphosphate  (cytosol)
   Genes: Rectum_out_p_ctg_gfa_seq_fa_len_circular_1779046_1779888

4. dimethyallyl diphosphate:NADP+ oxidoreductase, EC 1.17.7.4, 1.17.1.2
   H+ + NADPH + 1-Hydroxy-2-methyl-2-butenyl 4-diphosphate => H2O + NADP + DMAPP  (cytosol)
   Genes: Rectum_out_p_ctg_gfa_seq_fa_len_circular_1779046_1779888

5. 1-hydroxy-2-methyl-2-(E)-butenyl 4-diphosphate reductase (dmpp), EC 1.17.7.4, 1.17.1.2
   H2O + NAD + DMAPP => H+ + NADH + 1-Hydroxy-2-methyl-2-butenyl 4-diphosphate  (cytosol)
   Genes: Rectum_out_p_ctg_gfa_seq_fa_len_circular_1779046_1779888

6. isopentenyl-diphosphate:NAD+ oxidoreductase, EC 1.17.7.4, 1.17.1.2
   H+ + NADH + 1-Hydroxy-2-methyl-2-butenyl 4-diphosphate => H2O + NAD + Isopentenyldiphosphate  (cytosol)
   Genes: Rectum_out_p_ctg_gfa_seq_fa_len_circular_1779046_1779888

7. (E)-4-hydroxy-3-methylbut-2-enyl-diphosphate synthase, EC 1.17.7.3
   2 H+ + 2-C-methyl-D-erythritol2-4-cyclodiphosphate + 2 Reducedferredoxin => H2O + 1-Hydroxy-2-methyl-2-butenyl 4-diphosphate + 2 Oxidizedferredoxin  (cytosol)
   Genes: Rectum_out_p_ctg_gfa_seq_fa_len_circular_1777973_1779007

Genes: Rectum_out_p_ctg_gfa_seq_fa_len_circular_865079_863217, Rectum_out_p_ctg_gfa_seq_fa_len_circular_1779046_1779888, Rectum_out_p_ctg_gfa_seq_fa_len_circular_1777973_1779007

Subsystem: methylerythritol phosphate pathway I